# Phosphatidylethanolamine Biosynthesis PE(22:4(7Z,10Z,13Z,16Z)/22:4(7Z,10Z,13Z,16Z)) (SMP0082653, PW083671)

Organism: Bos taurus
Category: Metabolite Pathway / Metabolic
Propagated by homology from SMP0015745

## Summary
Phosphatidylethanolamines (PE) are a class of phospholipids that incorporate a phosphoric acid headgroup into a diacylglycerol backbone. They are the second most abundant phospholipid in eukaryotic cell membranes, and contrary to phosphatidylcholine, it is concentrated with phosphatidylserine in the cell membrane's inner leaflet. In the visualization, all enzymes that are dark green in colour are membrane-localized. The first pathway synthesizes phosphatidylethanolamine from ethanolamine via the Kennedy pathway. First, the cytosol-localized enzyme choline/ethanolamine kinase catalyzes the conversion of choline into phosphocholine. Second, choline-phosphate cytidylyltransferase, localized to the endoplasmic reticulum membrane, catalyzes the conversion of phosphocholine to CDP-choline. Last, choline/ethanolaminephosphotransferase catalyzes phosphatidylcholine biosynthesis from CDP-choline. It requires either magnesium or manganese ions as cofactors. Phosphatidylethanolamine is also synthesized from phosphatidylserine at the mitochondrial inner membrane by phosphatidylserine decarboxylase. Phosphatidylserine, itself, is synthesized using a base-exchange reaction with phosphatidylcholine. This reaction is catalyzed by phosphatidylserine synthase which is located in the endoplasmic reticulum membrane.

## Steps
1. PC(22:4(7Z,10Z,13Z,16Z)/22:4(7Z,10Z,13Z,16Z)) + L-Serine => PS(22:4(7Z,10Z,13Z,16Z)/22:4(7Z,10Z,13Z,16Z)) + Choline; catalysed by Phosphatidylserine synthase 1 (PTDSS1); EC 2.7.8.-
2. Transport: PS(22:4(7Z,10Z,13Z,16Z)/22:4(7Z,10Z,13Z,16Z)) [Endoplasmic Reticulum Membrane] => PS(22:4(7Z,10Z,13Z,16Z)/22:4(7Z,10Z,13Z,16Z)) [Mitochondrial Inner Membrane]
3. PS(22:4(7Z,10Z,13Z,16Z)/22:4(7Z,10Z,13Z,16Z)) => PE(22:4(7Z,10Z,13Z,16Z)/22:4(7Z,10Z,13Z,16Z)) + Carbon dioxide; catalysed by Phosphatidylserine decarboxylase proenzyme, mitochondrial (PISD)
4. Transport: PE(22:4(7Z,10Z,13Z,16Z)/22:4(7Z,10Z,13Z,16Z)) [Endoplasmic Reticulum Membrane] => PE(22:4(7Z,10Z,13Z,16Z)/22:4(7Z,10Z,13Z,16Z)) [Mitochondrial Inner Membrane]
5. Ethanolamine + Adenosine triphosphate => Adenosine diphosphate + Hydrogen Ion + O-Phosphoethanolamine; catalysed by Choline kinase alpha (CHKA); EC 2.7.1.82
6. Cytidine triphosphate + O-Phosphoethanolamine => CDP-Ethanolamine + Pyrophosphate; catalysed by Ethanolamine-phosphate cytidylyltransferase (PCYT2); EC 2.7.7.14
7. CDP-Ethanolamine + DG(22:4(7Z,10Z,13Z,16Z)/22:4(7Z,10Z,13Z,16Z)/0:0) => Cytidine monophosphate + PE(22:4(7Z,10Z,13Z,16Z)/22:4(7Z,10Z,13Z,16Z)); catalysed by Ethanolaminephosphotransferase 1 (SELENOI)

## Linked pathways
Phosphatidylcholine Biosynthesis via PC(22:4(7Z,10Z,13Z,16Z)/22:4(7Z,10Z,13Z,16Z))

## Proteins
Phosphatidylserine decarboxylase proenzyme, mitochondrial (PISD, Q58DH2); Ethanolamine-phosphate cytidylyltransferase (PCYT2, Q5EA75); Choline kinase alpha (CHKA, F1MI39); Phosphatidylserine synthase 1 (PTDSS1, Q2KHY9); Ethanolaminephosphotransferase 1 (SELENOI, Q17QM4)

## Metabolites
Adenosine diphosphate; Adenosine triphosphate; CDP-Ethanolamine; Carbon dioxide; Choline; Cytidine monophosphate; Cytidine triphosphate; DG(22:4(7Z,10Z,13Z,16Z)/22:4(7Z,10Z,13Z,16Z)/0:0); Ethanolamine; Hydrogen Ion; L-Serine; O-Phosphoethanolamine; PC(22:4(7Z,10Z,13Z,16Z)/22:4(7Z,10Z,13Z,16Z)); PE(22:4(7Z,10Z,13Z,16Z)/22:4(7Z,10Z,13Z,16Z)); PS(22:4(7Z,10Z,13Z,16Z)/22:4(7Z,10Z,13Z,16Z)); Pyrophosphate

## References
PMID 19393038, PMID 16305752, PMID 6859873